Organism: Rattus norvegicus
Category: Metabolic

Summary:
A triglyceride (TG, triacylglycerol, TAG, or triacylglyceride) is an ester derived from glycerol and three fatty acids. Triglycerides are the main constituents of body fat in humans and other animals, as well as vegetable fat. They are also present in the blood to enable the bidirectional transference of adipose fat and blood glucose from the liver, and are a major component of human skin oils (Wikipedia). De novo biosynthesis of triglycerides is also known as the phosphatidic acid pathway, and it is mainly associated with the liver and adipose tissue. All membrane-localized enzymes are coloured dark green in the image. First, dihydroxyacetone phosphate (or glycerone phosphate) from glycolysis is used by the cytosolic enzyme glycerol-3-phosphate dehydrogenase [NAD(+)] to synthesize sn-glycerol 3-phosphate. Second, the mitochondrial outer membrane enzyme glycerol-3-phosphate acyltransferase esterifies an acyl-group to the sn-1 position of sn-glycerol 3-phosphate to form 1-acyl-sn-glycerol 3-phosphate (lysophosphatidic acid or LPA). The next three steps are localized to the endoplasmic reticulum membrane. The enzyme 1-acyl-sn-glycerol-3-phosphate acyltransferase converts LPA into phosphatidic acid (1,2-diacyl-sn-glycerol 3-phosphate) by esterifying an acyl-group to the sn-2 position of the glycerol backbone. Next, magnesium-dependent phosphatidate phosphatase catalyzes the conversion of phosphatidic acid into diacylglycerol. Last, the enzyme diacylglycerol O-acyltransferase synthesizes triacylglycerol from diacylglycerol and a fatty acyl-CoA.

Steps:
1. NADH + Dihydroxyacetone phosphate + Hydrogen Ion => NAD + Glycerol 3-phosphate; catalyst: Glycerol-3-phosphate dehydrogenase [NAD(+)], cytoplasmic (Gpd1l)
2. Oleoyl-CoA + Glycerol 3-phosphate => Coenzyme A + LPA(18:1(9Z)/0:0); catalyst: Glycerol-3-phosphate acyltransferase 2, mitochondrial (Gpat2)
3. Transport: LPA(18:1(9Z)/0:0) [Mitochondrial Outer Membrane] => LPA(18:1(9Z)/0:0) [Endoplasmic Reticulum Membrane]
4. LPA(18:1(9Z)/0:0) + Meadoyl-CoA => Coenzyme A + PA(18:1(9Z)/20:3(5Z,8Z,11Z)); catalyst: 1-acylglycerol-3-phosphate O-acyltransferase 1
5. PA(18:1(9Z)/20:3(5Z,8Z,11Z)) + Water => DG(18:1(9Z)/20:3(5Z,8Z,11Z)/0:0) + Phosphate; catalyst: Lipin 2
6. DG(18:1(9Z)/20:3(5Z,8Z,11Z)/0:0) + Osbondoyl-CoA => Coenzyme A + TG(18:1(9Z)/20:3(5Z,8Z,11Z)/22:5(4Z,7Z,10Z,13Z,16Z)); catalyst: Diacylglycerol O-acyltransferase (Dgat1)

Linked pathways:
Glycolysis via Dihydroxyacetone phosphate

Proteins:
Glycerol-3-phosphate dehydrogenase [NAD(+)] (Gpd1l, D3ZAP9); Glycerol-3-phosphate acyltransferase 2, mitochondrial (Gpat2, D3ZI76); 1-acylglycerol-3-phosphate O-acyltransferase 1; Lipin 2; Diacylglycerol O-acyltransferase 1 (Dgat1, Q9ERM3)

Metabolites:
Coenzyme A; DG(18:1(9Z)/20:3(5Z,8Z,11Z)/0:0); Dihydroxyacetone phosphate; Glycerol 3-phosphate; Hydrogen Ion; LPA(18:1(9Z)/0:0); Meadoyl-CoA; NAD; NADH; Oleoyl-CoA; Osbondoyl-CoA; PA(18:1(9Z)/20:3(5Z,8Z,11Z)); Phosphate; TG(18:1(9Z)/20:3(5Z,8Z,11Z)/22:5(4Z,7Z,10Z,13Z,16Z)); Water

Pathway: De Novo Triacylglycerol Biosynthesis TG(18:1(9Z)/20:3(5Z,8Z,11Z)/22:5(4Z,7Z,10Z,13Z,16Z)) (SMP0090555, PW091575)